MetaCyc:serotonin and melatonin biosynthesis II in an organism or community that the file does not name
Subsystem of Model Exported from COBRA Toolbox (emilpaulitz/PCM), a genome-scale metabolic model of an organism or community that the file does not name. It holds 8 reactions and 2 genes.

1. transport of tryptophan (Tr_Trp)
   L-Tryptophan [chloroplast] → L-Tryptophan [cytosol] + Melatonin biosynthesis ex-/import constraint [chloroplast]

2. transport of 5-methoxytryptamine (Tr_5MT)
   5-Methoxytryptamine [cytosol] + Melatonin biosynthesis ex-/import constraint [chloroplast] → 5-Methoxytryptamine [chloroplast]

3. SNAT reaction producing melatonin (SNAT_Mel_h)
   [FA0705] CoA 2:0 [Acetyl coenzyme A] + 5-Methoxytryptamine + 0.607485 prot_Q7X9V3 → Melatonin + CoA  (chloroplast)
   Genes: At1g32070

4. transport of melatonin (Tr_melatonin)
   Melatonin [chloroplast] → Melatonin [cytosol] + Melatonin precursor export pseudo metabolite [chloroplast]

5. transport of serotonin (Tr_serotonin)
   Serotonin [cytosol] + Melatonin biosynthesis ex-/import constraint [chloroplast] → Serotonin [chloroplast]

6. acetyl-CoA:aralkylamine N-acetyltransferase (R02911_EXP_1), EC 2.3.1.87
   [FA0705] CoA 2:0 [Acetyl coenzyme A] + Serotonin + 0.234352 prot_Q9C666 → N-Acetylserotonin + CoA  (chloroplast)
   Genes: At1g26220
   Note: Imported from aragem model, gpr from Uniprot

7. transport of N-Acetylserotonin (Tr_NAS)
   N-Acetylserotonin [chloroplast] → N-Acetylserotonin [cytosol] + Melatonin precursor export pseudo metabolite [chloroplast]

8. acetyl-CoA:aralkylamine N-acetyltransferase (R02911_EXP_2), EC 2.3.1.87
   [FA0705] CoA 2:0 [Acetyl coenzyme A] + Serotonin + 0.307261 prot_Q7X9V3 → N-Acetylserotonin + CoA  (chloroplast)
   Genes: At1g32070
   Note: Imported from aragem model, gpr from Uniprot

Genes: At1g26220, At1g32070